AGORA2 Staphylococcus aureus A8115: Glycerophospholipid metabolism (part 2 of 2)
Organism: Staphylococcus aureus A8115
157 reactions and 21 genes.

- 1-isopentadecanoyl-sn-glycerol 3-phosphate (13-methyl-tetradecanoyl, iso-C15) + fa3coa,Iso-C15:0 CoA Isopentadecanoyl-CoA => CoA + H+ + 1,2-diisopentadecanoyl-sn-glycerol 3-phosphate (13-methyl-tetradecanoyl, iso-C15) in the cytosol. isopentadecanoyl-1-acylglycerol-3-phosphate O-acyltransferase (EC 2.3.1.51), encoded by SAJG_RS12085.
- CTP + H+ + 1,2-diisopentadecanoyl-sn-glycerol 3-phosphate (13-methyl-tetradecanoyl, iso-C15) => CDP-1,2-diisopentadecanoylglycerol (13-methyl-tetradecanoyl, iso-C15) + Diphosphate in the cytosol. isopentadecanoyl-phosphatidate cytidylyltransferase (EC 2.7.7.41), encoded by SAJG_RS16240.
- CDP-1,2-diisopentadecanoylglycerol (13-methyl-tetradecanoyl, iso-C15) + Glycerol 3-phosphate => CMP + H+ + Phosphatidylglycerophosphate (13-methyltetradecanoyl, iso-C15) in the cytosol. isopentadecanoyl-CDPdiacylglycerolsn-glycerol-3-phosphate 3-phosphatidyltransferase (EC 2.7.8.5), encoded by SAJG_RS16350.
- Glycerol 3-phosphate + H+ + fa6coa,Iso-C16:0 CoA Isohexadecanoyl-CoA => 1-isohexadecanoyl-sn-glycerol 3-phosphate (14-methyl-pentadecanoyl, iso-C16) + CoA in the cytosol. isohexadecanoyl-glycerol-3-phosphate O-acyltransferase (EC 2.3.1.15), encoded by SAJG_RS16080 and SAJG_RS16680.
- 1-isohexadecanoyl-sn-glycerol 3-phosphate (14-methyl-pentadecanoyl, iso-C16) + fa6coa,Iso-C16:0 CoA Isohexadecanoyl-CoA => CoA + H+ + 1,2-diisohexadecanoyl-sn-glycerol 3-phosphate (14-methyl-pentadecanoyl, iso-C16) in the cytosol. isohexadecanoyl-1-acylglycerol-3-phosphate O-acyltransferase (EC 2.3.1.51), encoded by SAJG_RS12085.
- CTP + H+ + 1,2-diisohexadecanoyl-sn-glycerol 3-phosphate (14-methyl-pentadecanoyl, iso-C16) => CDP-1,2-diisohexadecanoylglycerol (14-methyl-pentadecanoyl, iso-C16) + Diphosphate in the cytosol. isohexadecanoyl-phosphatidate cytidylyltransferase (EC 2.7.7.41), encoded by SAJG_RS16240.
- CDP-1,2-diisohexadecanoylglycerol (14-methyl-pentadecanoyl, iso-C16) + Glycerol 3-phosphate => CMP + H+ + Phosphatidylglycerophosphate (14-methylpentadecanoyl, iso-C16) in the cytosol. isohexadecanoyl-CDPdiacylglycerolsn-glycerol-3-phosphate 3-phosphatidyltransferase (EC 2.7.8.5), encoded by SAJG_RS16350.
- Glycerol 3-phosphate + fa11coa, Iso-C17:0 CoA Isoheptadecanoyl-CoA => 1-isoheptadecanoyl-sn-glycerol 3-phosphate (15-methyl-hexadecanoyl, iso-C17) + CoA in the cytosol. isoheptadecanoyl-glycerol-3-phosphate O-acyltransferase (EC 2.3.1.15), encoded by SAJG_RS16080 and SAJG_RS16680.
- 1-isoheptadecanoyl-sn-glycerol 3-phosphate (15-methyl-hexadecanoyl, iso-C17) + fa11coa, Iso-C17:0 CoA Isoheptadecanoyl-CoA => CoA + 1,2-diisoheptadecanoyl-sn-glycerol 3-phosphate (15-methyl-hexadecanoyl, iso-C17) in the cytosol. isoheptadecanoyl-1-acylglycerol-3-phosphate O-acyltransferase (EC 2.3.1.51), encoded by SAJG_RS12085.
- CTP + H+ + 1,2-diisoheptadecanoyl-sn-glycerol 3-phosphate (15-methyl-hexadecanoyl, iso-C17) => CDP-1,2-diisoheptadecanoylglycerol (15-methyl-hexadecanoyl, iso-C17) + Diphosphate in the cytosol. isoheptadecanoyl-phosphatidate cytidylyltransferase (EC 2.7.7.41), encoded by SAJG_RS16240.
- CDP-1,2-diisoheptadecanoylglycerol (15-methyl-hexadecanoyl, iso-C17) + Glycerol 3-phosphate => CMP + H+ + Phosphatidylglycerophosphate (15-methyl-hexadecanoyl, iso-C17) in the cytosol. isoheptadecanoyl-CDPdiacylglycerolsn-glycerol-3-phosphate 3-phosphatidyltransferase (EC 2.7.8.5), encoded by SAJG_RS16350.
- H2O + Phosphatidylglycerophosphate (15-methyl-hexadecanoyl, iso-C17) => Phosphatidylglycerol (15-methyl-hexadecanoyl, iso-C17) + phosphate in the cytosol. isoheptadecanoyl-Phosphatidylglycerophosphate phosphohydrolase (EC 3.1.3.27), no gene assigned.
- CDP-1,2-diisoheptadecanoylglycerol (15-methyl-hexadecanoyl, iso-C17) + L-serine => CMP + H+ + Phosphatidylserine (15-methyl-hexadecanoyl, iso-C17) in the cytosol. isoheptadecanoyl-CDPdiacylglycerol-serine O-phosphatidyltransferase (EC 2.7.8.8), no gene assigned.
- H+ + Phosphatidylserine (15-methyl-hexadecanoyl, iso-C17) => CO2 + Phosphatidylethanolamine (15-methyl-hexadecanoyl, iso-C17) in the cytosol. isoheptadecanoyl-phosphatidylserine decarboxylase (EC 4.1.1.65), no gene assigned.
- CTP + Glycerol 3-phosphate + H+ => CDPglycerol + Diphosphate in the cytosol. glycerol-3-phosphate cytidylyltransferase (EC 2.7.7.39), encoded by SAJG_RS06405.
- Glycerol 3-phosphate + NAD+ <=> Dihydroxyacetone phosphate + H+ + NADH in the cytosol. Glycerol-3-Phosphate Dehydrogenase (NAD) (EC 1.1.1.94), encoded by SAJG_RS17255.
- Dihydroxyacetone phosphate + H2O => glycerone + phosphate in the cytosol. Alkaline Phosphatase (EC 3.1.3.1), encoded by SAJG_RS09635.
- Glycerol 3-phosphate + NADP+ => Dihydroxyacetone phosphate + H+ + NADPH in the cytosol. glycerol-3-phosphate dehydrogenase (NADP) (EC 1.1.1.94), encoded by SAJG_RS17255.
- Glycerol 3-phosphate + Ubiquinone-8 => Dihydroxyacetone phosphate + Ubiquinol-8 in the cytosol. glycerol-3-phosphate dehydrogenase (ubiquinone-8) (EC 1.1.99.5), encoded by SAJG_RS16435.
- Glycerol 3-phosphate + Menaquinone 8 => Dihydroxyacetone phosphate + Menaquinol 8 in the cytosol. glycerol-3-phosphate dehydrogenase (menaquinone-8) (EC 1.1.99.5), encoded by SAJG_RS16435.
- 2-Demethylmenaquinone 8 + Glycerol 3-phosphate => 2-Demethylmenaquinol 8 + Dihydroxyacetone phosphate in the cytosol. glycerol-3-phosphate dehydrogenase (demethylmenaquinone-8) (EC 1.1.99.5), encoded by SAJG_RS16435.
- FAD + Glycerol 3-phosphate => Dihydroxyacetone phosphate + FADH2 in the cytosol. glycerol 3 phosphate dehydrogenase FAD irreversible, encoded by SAJG_RS16435.
- CDP-1,2-dioctadecanoylglycerol + L-serine => CMP + H+ + phosphatidylserine (dioctadecanoyl, n-C18:0) in the cytosol. Phosphatidylserine syntase (n-C18:0) (EC 2.7.8.8), no gene assigned.
- H+ + phosphatidylserine (dioctadecanoyl, n-C18:0) => CO2 + phosphatidylethanolamine (dioctadecanoyl, n-C18:0) in the cytosol. Phosphatidylserine decarboxylase (n-C18:0) (EC 4.1.1.65), no gene assigned.
- 1,2-Dianteisopentadecanoyl-sn-glycerol + UDPglucose <=> H+ + Monoglucosyl-1,2 dianteisopentadecanoylglycerol + UDP in the cytosol. anteisopentadecanoyl-UDP-glucosyltransferase (monoglucosyl), encoded by SAJG_RS05915.
- Monoglucosyl-1,2 dianteisopentadecanoylglycerol + UDPglucose <=> Diglucosyl-1,2 dianteisopentadecanoylglycerol + H+ + UDP in the cytosol. anteisopentadecanoyl-UDP-glucosyltransferase (diglucosyl), encoded by SAJG_RS05915.
- ATP + CoA + Pimelate => AMP + Pimeloyl-CoA + Diphosphate in the cytosol. 6-carboxyhexanoate-CoA ligase (EC 6.2.1.14), no gene assigned.
- 1,2-Diacyl-sn-glycerol (didodecanoyl, n-C12:0) + ATP => ADP + H+ + 1,2-didodecanoyl-sn-glycerol 3-phosphate in the cytosol. diacylglycerol kinase (n-C12:0) (EC 2.7.1.107), encoded by SAJG_RS11365.
- 1,2-Diacyl-sn-glycerol (ditetradecanoyl, n-C14:0) + ATP => ADP + H+ + 1,2-ditetradecanoyl-sn-glycerol 3-phosphate in the cytosol. diacylglycerol kinase (n-C14:0) (EC 2.7.1.107), encoded by SAJG_RS11365.
- 1,2-Diacyl-sn-glycerol (ditetradec-7-enoyl, n-C14:1) + ATP => ADP + H+ + 1,2-ditetradec-7-enoyl-sn-glycerol 3-phosphate in the cytosol. diacylglycerol kinase (n-C14:1) (EC 2.7.1.107), encoded by SAJG_RS11365.
- 1,2-Diacyl-sn-glycerol (dihexadecanoyl, n-C16:0) + ATP => ADP + H+ + 1,2-dihexadecanoyl-sn-glycerol 3-phosphate in the cytosol. diacylglycerol kinase (n-C16:0) (EC 2.7.1.107), encoded by SAJG_RS11365.
- 1,2-Diacyl-sn-glycerol (dihexadec-9-enoyl, n-C16:1) + ATP => ADP + H+ + 1,2-dihexadec-9-enoyl-sn-glycerol 3-phosphate in the cytosol. diacylglycerol kinase (n-C16:1) (EC 2.7.1.107), encoded by SAJG_RS11365.
- 1,2-Diacyl-sn-glycerol (dioctadecanoyl, n-C18:0) + ATP => ADP + H+ + 1,2-dioctadecanoyl-sn-glycerol 3-phosphate in the cytosol. diacylglycerol kinase (n-C18:0) (EC 2.7.1.107), encoded by SAJG_RS11365.
- 1,2-Diacyl-sn-glycerol (dioctadec-11-enoyl, n-C18:1) + ATP => ADP + H+ + 1,2-dioctadec-11-enoyl-sn-glycerol 3-phosphate in the cytosol. diacylglycerol kinase (n-C18:1) (EC 2.7.1.107), encoded by SAJG_RS11365.
- sn-Glycero-3-phosphocholine + H2O => Choline + Glycerol 3-phosphate + H+ in the cytosol. Glycerophosphodiester Phosphodiesterase (Glycerophosphocholine) (EC 3.1.4.2, 3.1.4.46), encoded by SAJG_RS10285 or (SAJG_RS12055 or SAJG_RS14300 or SAJG_RS06190).
- 1,2-Dianteisoheptadecanoyl-sn-glycerol + ATP => ADP + H+ + 1,2-dianteisoheptadecanoyl-sn-glycerol 3-phosphate (14-methyl-hexadecanoyl, anteiso-C17) in the cytosol. anteisoheptadecanoyl-Diacylglycerol kinase (EC 2.7.1.107), encoded by SAJG_RS11365.
- 1,2-Dianteisopentadecanoyl-sn-glycerol + ATP => ADP + H+ + 1,2-dianteisopentadecanoyl-sn-glycerol 3-phosphate (12-methyl-tetradecanoyl, anteiso-C15) in the cytosol. anteisopentadecanoyl-Diacylglycerol kinase (EC 2.7.1.107), encoded by SAJG_RS11365.
- 1,2-Diisoheptadecanoyl-sn-glycerol + ATP => ADP + H+ + 1,2-diisoheptadecanoyl-sn-glycerol 3-phosphate (15-methyl-hexadecanoyl, iso-C17) in the cytosol. isoheptadecanoyl-Diacylglycerol kinase (EC 2.7.1.107), encoded by SAJG_RS11365.
- 1,2-Diisohexadecanoyl-sn-glycerol + ATP => ADP + H+ + 1,2-diisohexadecanoyl-sn-glycerol 3-phosphate (14-methyl-pentadecanoyl, iso-C16) in the cytosol. isohexadecanoyl-Diacylglycerol kinase (EC 2.7.1.107), encoded by SAJG_RS11365.
- 1,2-Diisopentadecanoyl-sn-glycerol + ATP => ADP + H+ + 1,2-diisopentadecanoyl-sn-glycerol 3-phosphate (13-methyl-tetradecanoyl, iso-C15) in the cytosol. isopentadecanoyl-Diacylglycerol kinase (EC 2.7.1.107), encoded by SAJG_RS11365.
- 1,2-Diisotetradecanoyl-sn-glycerol + ATP => ADP + H+ + 1,2-diisotetradecanoyl-sn-glycerol 3-phosphate (12-methyl-tridecanoyl, iso-C14) in the cytosol. isotetradecanoyl-Diacylglycerol kinase (EC 2.7.1.107), encoded by SAJG_RS11365.
- 1-Acyl-sn-glycero-3-phosphoethanolamine (n-C12:0) + H2O => laurate + sn-Glycero-3-phosphoethanolamine + H+ in the cytosol. Lysophospholipase L1 (2-acylglycerophosphoethanolamine, n-C12:0) (EC 3.1.1.5), encoded by SAJG_RS16440 or SAJG_RS12260.
- sn-Glycero-3-phosphoethanolamine + H2O => Ethanolamine + Glycerol 3-phosphate + H+ in the cytosol. Glycerophosphodiester phosphodiesterase (Glycerophosphoethanolamine) (EC 3.1.4.46), encoded by SAJG_RS10285 or (SAJG_RS14300 or SAJG_RS06190 or SAJG_RS12055).
- 1-Acyl-sn-glycero-3-phosphoethanolamine (n-C14:0) + H2O => sn-Glycero-3-phosphoethanolamine + H+ + tetradecanoate (n-C14:0) in the cytosol. Lysophospholipase L1 (2-acylglycerophosphoethanolamine, n-C14:0) (EC 3.1.1.5), encoded by SAJG_RS16440 or SAJG_RS12260.
- 1-Acyl-sn-glycero-3-phosphoethanolamine (n-C14:1) + H2O => sn-Glycero-3-phosphoethanolamine + H+ + tetradecenoate (n-C14:1) in the cytosol. Lysophospholipase L1 (2-acylglycerophosphoethanolamine, n-C14:1) (EC 3.1.1.5), encoded by SAJG_RS16440 or SAJG_RS12260.
- 1-Acyl-sn-glycero-3-phosphoethanolamine (n-C16:0) + H2O => sn-Glycero-3-phosphoethanolamine + H+ + Hexadecanoate (n-C16:0) in the cytosol. Lysophospholipase L1 (2-acylglycerophosphoethanolamine, n-C16:0) (EC 3.1.1.5), encoded by SAJG_RS16440 or SAJG_RS12260.
- 1-Acyl-sn-glycero-3-phosphoethanolamine (n-C16:1) + H2O => sn-Glycero-3-phosphoethanolamine + H+ + Hexadecenoate (n-C16:1) in the cytosol. Lysophospholipase L1 (2-acylglycerophosphoethanolamine, n-C16:1) (EC 3.1.1.5), encoded by SAJG_RS12260 or SAJG_RS16440.
- 1-Acyl-sn-glycero-3-phosphoethanolamine (n-C18:0) + H2O => sn-Glycero-3-phosphoethanolamine + H+ + octadecanoate (n-C18:0) in the cytosol. Lysophospholipase L1 (2-acylglycerophosphoethanolamine, n-C18:0) (EC 3.1.1.5), encoded by SAJG_RS12260 or SAJG_RS16440.
- 1-Acyl-sn-glycero-3-phosphoethanolamine (n-C18:1) + H2O => sn-Glycero-3-phosphoethanolamine + H+ + octadecenoate (n-C18:1) in the cytosol. Lysophospholipase L1 (2-acylglycerophosphoethanolamine, n-C18:1) (EC 3.1.1.5), encoded by SAJG_RS16440 or SAJG_RS12260.
- 1-Acyl-sn-glycero-3-phosphoglycerol (n-C12:0) + H2O => laurate + Glycerophosphoglycerol + H+ in the cytosol. Lysophospholipase L1 (2-acylglycerophosphoglycerol, n-C12:0) (EC 3.1.1.5), encoded by SAJG_RS16440 or SAJG_RS12260.
- Glycerophosphoglycerol + H2O => Glycerol 3-phosphate + Glycerol + H+ in the cytosol. Glycerophosphodiester phosphodiesterase (Glycerophosphoglycerol) (EC 3.1.4.46), encoded by SAJG_RS10285 or (SAJG_RS06190 or SAJG_RS14300 or SAJG_RS12055).
- 1-Acyl-sn-glycero-3-phosphoglycerol (n-C14:0) + H2O => Glycerophosphoglycerol + H+ + tetradecanoate (n-C14:0) in the cytosol. Lysophospholipase L1 (2-acylglycerophosphoglycerol, n-C14:0) (EC 3.1.1.5), encoded by SAJG_RS16440 or SAJG_RS12260.
- 1-Acyl-sn-glycero-3-phosphoglycerol (n-C14:1) + H2O => Glycerophosphoglycerol + H+ + tetradecenoate (n-C14:1) in the cytosol. Lysophospholipase L1 (2-acylglycerophosphoglycerol, n-C14:1) (EC 3.1.1.5), encoded by SAJG_RS12260 or SAJG_RS16440.
- 1-Acyl-sn-glycero-3-phosphoglycerol (n-C16:0) + H2O => Glycerophosphoglycerol + H+ + Hexadecanoate (n-C16:0) in the cytosol. Lysophospholipase L1 (2-acylglycerophosphoglycerol, n-C16:0) (EC 3.1.1.5), encoded by SAJG_RS12260 or SAJG_RS16440.
- 1-Acyl-sn-glycero-3-phosphoglycerol (n-C16:1) + H2O => Glycerophosphoglycerol + H+ + Hexadecenoate (n-C16:1) in the cytosol. Lysophospholipase L1 (2-acylglycerophosphoglycerol, n-C16:1) (EC 3.1.1.5), encoded by SAJG_RS12260 or SAJG_RS16440.
- 1-Acyl-sn-glycero-3-phosphoglycerol (n-C18:0) + H2O => Glycerophosphoglycerol + H+ + octadecanoate (n-C18:0) in the cytosol. Lysophospholipase L1 (2-acylglycerophosphoglycerol, n-C18:0) (EC 3.1.1.5), encoded by SAJG_RS16440 or SAJG_RS12260.
- 1-Acyl-sn-glycero-3-phosphoglycerol (n-C18:1) + H2O => Glycerophosphoglycerol + H+ + octadecenoate (n-C18:1) in the cytosol. Lysophospholipase L1 (2-acylglycerophosphoglycerol, n-C18:1) (EC 3.1.1.5), encoded by SAJG_RS12260 or SAJG_RS16440.
- 2-dodecanoyl-sn-glycerol 3-phosphate + H2O => laurate + Glycerol 3-phosphate + 2 H+ in the cytosol. Lysophospholipase L2 (2-acylglycerophosphotidate, n-C12:0) (EC 3.1.1.5), encoded by SAJG_RS12260 or SAJG_RS16440.
- 2-tetradecanoyl-sn-glycerol 3-phosphate + H2O => Glycerol 3-phosphate + 2 H+ + tetradecanoate (n-C14:0) in the cytosol. Lysophospholipase L2 (2-acylglycerophosphotidate, n-C14:0) (EC 3.1.1.5), encoded by SAJG_RS16440 or SAJG_RS12260.
- 2-tetradec-7-enoyl-sn-glycerol 3-phosphate + H2O => Glycerol 3-phosphate + 2 H+ + tetradecenoate (n-C14:1) in the cytosol. Lysophospholipase L2 (2-acylglycerophosphotidate, n-C14:1) (EC 3.1.1.5), encoded by SAJG_RS16440 or SAJG_RS12260.
- 2-hexadecanoyl-sn-glycerol 3-phosphate + H2O => Glycerol 3-phosphate + 2 H+ + Hexadecanoate (n-C16:0) in the cytosol. Lysophospholipase L2 (2-acylglycerophosphotidate, n-C16:0) (EC 3.1.1.5), encoded by SAJG_RS16440 or SAJG_RS12260.
- 2-hexadec-9-enoyl-sn-glycerol 3-phosphate + H2O => Glycerol 3-phosphate + 2 H+ + Hexadecenoate (n-C16:1) in the cytosol. Lysophospholipase L2 (2-acylglycerophosphotidate, n-C16:1) (EC 3.1.1.5), encoded by SAJG_RS16440 or SAJG_RS12260.
- 2-octadecanoyl-sn-glycerol 3-phosphate + H2O => Glycerol 3-phosphate + 2 H+ + octadecanoate (n-C18:0) in the cytosol. Lysophospholipase L2 (2-acylglycerophosphotidate, n-C18:0) (EC 3.1.1.5), encoded by SAJG_RS12260 or SAJG_RS16440.
- 2-octadec-11-enoyl-sn-glycerol 3-phosphate + H2O => Glycerol 3-phosphate + 2 H+ + octadecenoate (n-C18:1) in the cytosol. Lysophospholipase L2 (2-acylglycerophosphotidate, n-C18:1) (EC 3.1.1.5), encoded by SAJG_RS12260 or SAJG_RS16440.
- 2-Acyl-sn-glycero-3-phosphoethanolamine (n-C12:0) + H2O => laurate + sn-Glycero-3-phosphoethanolamine + H+ in the cytosol. Lysophospholipase L2 (2-acylglycerophosphoethanolamine, n-C12:0) (EC 3.1.1.5), encoded by SAJG_RS12260 or SAJG_RS16440.
- 2-Acyl-sn-glycero-3-phosphoethanolamine (n-C14:0) + H2O => sn-Glycero-3-phosphoethanolamine + H+ + tetradecanoate (n-C14:0) in the cytosol. Lysophospholipase L2 (2-acylglycerophosphoethanolamine, n-C14:0) (EC 3.1.1.5), encoded by SAJG_RS16440 or SAJG_RS12260.
- 2-Acyl-sn-glycero-3-phosphoethanolamine (n-C14:1) + H2O => sn-Glycero-3-phosphoethanolamine + H+ + tetradecenoate (n-C14:1) in the cytosol. Lysophospholipase L2 (2-acylglycerophosphoethanolamine, n-C14:1) (EC 3.1.1.5), encoded by SAJG_RS16440 or SAJG_RS12260.
- 2-Acyl-sn-glycero-3-phosphoethanolamine (n-C16:0) + H2O => sn-Glycero-3-phosphoethanolamine + H+ + Hexadecanoate (n-C16:0) in the cytosol. Lysophospholipase L2 (2-acylglycerophosphoethanolamine, n-C16:0) (EC 3.1.1.5), encoded by SAJG_RS16440 or SAJG_RS12260.
- 2-Acyl-sn-glycero-3-phosphoethanolamine (n-C16:1) + H2O => sn-Glycero-3-phosphoethanolamine + H+ + Hexadecenoate (n-C16:1) in the cytosol. Lysophospholipase L2 (2-acylglycerophosphoethanolamine, n-C16:1) (EC 3.1.1.5), encoded by SAJG_RS16440 or SAJG_RS12260.
- 2-Acyl-sn-glycero-3-phosphoethanolamine (n-C18:0) + H2O => sn-Glycero-3-phosphoethanolamine + H+ + octadecanoate (n-C18:0) in the cytosol. Lysophospholipase L2 (2-acylglycerophosphoethanolamine, n-C18:0) (EC 3.1.1.5), encoded by SAJG_RS12260 or SAJG_RS16440.
- 2-Acyl-sn-glycero-3-phosphoethanolamine (n-C18:1) + H2O => sn-Glycero-3-phosphoethanolamine + H+ + octadecenoate (n-C18:1) in the cytosol. Lysophospholipase L2 (2-acylglycerophosphoethanolamine, n-C18:1) (EC 3.1.1.5), encoded by SAJG_RS16440 or SAJG_RS12260.
- 2-Acyl-sn-glycero-3-phosphoglycerol (n-C12:0) + H2O => laurate + Glycerophosphoglycerol + H+ in the cytosol. Lysophospholipase L2 (2-acylglycerophosphoglycerol, n-C12:0) (EC 3.1.1.5), encoded by SAJG_RS16440 or SAJG_RS12260.
- 2-Acyl-sn-glycero-3-phosphoglycerol (n-C14:0) + H2O => Glycerophosphoglycerol + H+ + tetradecanoate (n-C14:0) in the cytosol. Lysophospholipase L2 (2-acylglycerophosphoglycerol, n-C14:0) (EC 3.1.1.5), encoded by SAJG_RS16440 or SAJG_RS12260.
- 2-Acyl-sn-glycero-3-phosphoglycerol (n-C14:1) + H2O => Glycerophosphoglycerol + H+ + tetradecenoate (n-C14:1) in the cytosol. Lysophospholipase L2 (2-acylglycerophosphoglycerol, n-C14:1) (EC 3.1.1.5), encoded by SAJG_RS16440 or SAJG_RS12260.
- 2-Acyl-sn-glycero-3-phosphoglycerol (n-C16:0) + H2O => Glycerophosphoglycerol + H+ + Hexadecanoate (n-C16:0) in the cytosol. Lysophospholipase L2 (2-acylglycerophosphoglycerol, n-C16:0) (EC 3.1.1.5), encoded by SAJG_RS16440 or SAJG_RS12260.
- 2-Acyl-sn-glycero-3-phosphoglycerol (n-C16:1) + H2O => Glycerophosphoglycerol + H+ + Hexadecenoate (n-C16:1) in the cytosol. Lysophospholipase L2 (2-acylglycerophosphoglycerol, n-C16:1) (EC 3.1.1.5), encoded by SAJG_RS16440 or SAJG_RS12260.
- 2-Acyl-sn-glycero-3-phosphoglycerol (n-C18:0) + H2O => Glycerophosphoglycerol + H+ + octadecanoate (n-C18:0) in the cytosol. Lysophospholipase L2 (2-acylglycerophosphoglycerol, n-C18:0) (EC 3.1.1.5), encoded by SAJG_RS16440 or SAJG_RS12260.
- 2-Acyl-sn-glycero-3-phosphoglycerol (n-C18:1) + H2O => Glycerophosphoglycerol + H+ + octadecenoate (n-C18:1) in the cytosol. Lysophospholipase L2 (2-acylglycerophosphoglycerol, n-C18:1) (EC 3.1.1.5), encoded by SAJG_RS12260 or SAJG_RS16440.